Glutathione metabolism - Rhizobium leguminosarum bv. trifolii WSM2304
KEGG pathway rlt00480
Organism: Rhizobium leguminosarum bv. trifolii WSM2304 (Prokaryotes > Bacteria > Alphaproteobacteria > Rhizobium)
Genes are placed on KEGG's reference pathway by orthology. The organism may not use every step.
Only part of this genome's gene assignments is listed here.
Class: Metabolism > Metabolism of other amino acids

Glutathione biosynthesis, glutamate => glutathione (module M00118, complete in this genome)
(1) L-Glutamate => gamma-L-Glutamyl-L-cysteine. ATP + L-Glutamate + L-Cysteine <=> ADP + Orthophosphate + gamma-L-Glutamyl-L-cysteine (R00894, EC 6.3.2.2). Catalysed by glutamate---cysteine ligase: Rleg2_0441.
(2) gamma-L-Glutamyl-L-cysteine => Glutathione. ATP + gamma-L-Glutamyl-L-cysteine + Glycine <=> ADP + Orthophosphate + Glutathione (R00497, EC 6.3.2.3). Catalysed by glutathione synthase: Rleg2_4337.

Further reactions
5-Oxoproline => L-Glutamate. ATP + 5-Oxoproline + 2 H2O <=> ADP + Orthophosphate + L-Glutamate (R00251, EC 3.5.2.9). Catalysed by 5-oxoprolinase (ATP-hydrolysing): Rleg2_5799; 5-oxoprolinase (ATP-hydrolysing) subunit A: Rleg2_4552; 5-oxoprolinase (ATP-hydrolysing) subunit C: Rleg2_4553.
NADPH + Glutathione disulfide => NADP+ + Glutathione. 2 Glutathione + NADP+ <=> Glutathione disulfide + NADPH + H+ (R00115, EC 1.8.1.7). Catalysed by glutathione reductase (NADPH): Rleg2_2009.
Glutathione => Glutathione disulfide. Hydrogen peroxide + 2 Glutathione <=> Glutathione disulfide + 2 H2O (R00274, EC 1.11.1.9). Catalysed by glutathione peroxidase: Rleg2_1257.
Glutathione => Cys-Gly + L-Glutamate. Glutathione + H2O <=> Cys-Gly + L-Glutamate (R00494, EC 3.4.19.13). Catalysed by gamma-glutamyltranspeptidase / glutathione hydrolase: Rleg2_3281, Rleg2_3779.
Cys-Gly => Glycine + L-Cysteine. Cys-Gly + H2O <=> L-Cysteine + Glycine (R00899, EC 3.4.11.1, 3.4.11.2). Catalysed by leucyl aminopeptidase: Rleg2_1070, Rleg2_4196; aminopeptidase N: Rleg2_0930.
Glutathione + L-Amino acid => (5-L-Glutamyl)-L-amino acid + Cys-Gly. Glutathione + L-Amino acid <=> Cys-Gly + (5-L-Glutamyl)-L-amino acid (R01262, EC 2.3.2.2). Catalysed by gamma-glutamyltranspeptidase / glutathione hydrolase: Rleg2_3281, Rleg2_3779.
RX + Glutathione => R-S-Glutathione. RX + Glutathione <=> Halide + R-S-Glutathione (R03522, EC 2.5.1.18). Catalysed by glutathione S-transferase: Rleg2_0787, Rleg2_0789, Rleg2_0794, Rleg2_0838, Rleg2_0910, Rleg2_1089, Rleg2_1955, Rleg2_2062, Rleg2_3826, Rleg2_4288, Rleg2_4320, Rleg2_4349, Rleg2_4463, Rleg2_5874, Rleg2_6114.
R-S-Glutathione => R-S-Cysteinylglycine + L-Glutamate. R-S-Glutathione + H2O <=> R-S-Cysteinylglycine + L-Glutamate (R03916, EC 2.3.2.2). Catalysed by gamma-glutamyltranspeptidase / glutathione hydrolase: Rleg2_3281, Rleg2_3779.
R-S-Cysteinylglycine => S-Substituted L-cysteine + Glycine. R-S-Cysteinylglycine + H2O <=> S-Substituted L-cysteine + Glycine (R04951, EC 3.4.11.1, 3.4.11.2). Catalysed by leucyl aminopeptidase: Rleg2_1070, Rleg2_4196; aminopeptidase N: Rleg2_0930.
Glutathione <=> Cys-Gly + 5-Oxoproline (R11861, EC 4.3.2.7). Catalysed by glutathione-specific gamma-glutamylcyclotransferase: Rleg2_1662, Rleg2_3576, Rleg2_5575.
Glutathione => Glutathione disulfide. 2 Glutathione + ROOH <=> Glutathione disulfide + H2O + ROH (R12578, EC 1.11.1.27). Catalysed by glutaredoxin/glutathione-dependent peroxiredoxin: Rleg2_0619.
NADP+ => NADPH. Isocitrate + NADP+ <=> 2-Oxoglutarate + CO2 + NADPH + H+ (R00267, EC 1.1.1.42). Catalysed by isocitrate dehydrogenase: Rleg2_1953.
NADP+ => NADPH. 6-Phospho-D-gluconate + NADP+ <=> D-Ribulose 5-phosphate + CO2 + NADPH + H+ (R01528, EC 1.1.1.44). Catalysed by 6-phosphogluconate dehydrogenase: Rleg2_2107, Rleg2_3229.
NADP+ => NADPH. beta-D-Glucose 6-phosphate + NADP+ <=> D-Glucono-1,5-lactone 6-phosphate + NADPH + H+ (R02736, EC 1.1.1.363, 1.1.1.49). Catalysed by glucose-6-phosphate 1-dehydrogenase: Rleg2_0363, Rleg2_0826, Rleg2_4766.
L-Ornithine => Putrescine. L-Ornithine <=> Putrescine + CO2 (R00670, EC 4.1.1.17). Catalysed by ornithine decarboxylase: Rleg2_3390.

Modules complete in this genome
Glutathione biosynthesis, glutamate => glutathione (M00118)
